Terpenoid backbone biosynthesis in Plasmodium falciparum 3D7
Subsystem of pfal_GV (Chenmengpin/computational-biology), a genome-scale metabolic model of Plasmodium falciparum 3D7. It holds 6 reactions and 1 gene.

1. Dodecaprenyl-diphosphate synthase (DDPDPS)
   8 Isopentenyldiphosphate + trans,trans,cis-Geranylgeranyldiphosphate -> Dodecaprenyldiphosphate + 8 Diphosphate  (cytosol)

2. Dodecaprenyl-diphosphate reductase (DDPDPRD)
   Dodecaprenyldiphosphate + H+ + Nicotinamideadeninedinucleotidephosphate-reduced <-> Dolichol(12subunits)diphosphate + Nicotinamideadeninedinucleotidephosphate  (cytosol)

3. undecaprenyl-diphosphate reductase (UDPDPRD)
   H+ + Nicotinamideadeninedinucleotidephosphate-reduced + Undecaprenyldiphosphate <-> Dolichol(11subunits)diphosphate + Nicotinamideadeninedinucleotidephosphate  (cytosol)

4. isopentenyl-diphosphate D-isomerase (IPDDI), EC 5.3.3.2
   Isopentenyldiphosphate <-> Dimethylallyldiphosphate  (cytosol)

5. dimethylallyltranstransferase (DMATT), EC 2.5.1.1
   Dimethylallyldiphosphate + Isopentenyldiphosphate -> Geranyldiphosphate + Diphosphate  (cytosol)
   Genes: FPPS/GGPPS

6. geranyltranstransferase (GRTT), EC 2.5.1.10
   Geranyldiphosphate + Isopentenyldiphosphate -> Farnesyldiphosphate + Diphosphate  (cytosol)
   Genes: FPPS/GGPPS